One subsystem of EcscoGEM (Sco-GEM), a genome-scale metabolic model of Streptomyces coelicolor A3(2): 6 reactions and 2 genes.
The model file names no subsystems; reactions are grouped by the subsystem or pathway that their identifiers have in BiGG, VMH, KEGG or MetaCyc, so a group may be only a fragment of its pathway.

1. D-arabinitol 4-dehydrogenase (NAD), EC 1.1.1.11
   D-Arabinitol + Nicotinamide adenine dinucleotide => H+ + Nicotinamide adenine dinucleotide - reduced + D-Xylulose  (cytoplasm)
   Genes: SCO0737

2. D-xylulose reductase, EC 1.1.1.9
   Nicotinamide adenine dinucleotide + Xylitol => H+ + Nicotinamide adenine dinucleotide - reduced + D-Xylulose  (cytoplasm)

3. L-arabinitol 4-dehydrogenase, EC 1.1.1.12
   L-Arabitol + Nicotinamide adenine dinucleotide => H+ + Nicotinamide adenine dinucleotide - reduced + L-Xylulose  (cytoplasm)

4. L-arabinitol 4-dehydrogenase (reversible), EC 1.1.1.12
   H+ + Nicotinamide adenine dinucleotide - reduced + L-Xylulose => L-Arabitol + Nicotinamide adenine dinucleotide  (cytoplasm)

5. ribitol dehydrogenase, EC 1.1.1.56
   Nicotinamide adenine dinucleotide + ribitol => H+ + Nicotinamide adenine dinucleotide - reduced + D-ribulose  (cytoplasm)
   Genes: SCO6550

6. ribitol dehydrogenase (reversible), EC 1.1.1.56
   H+ + Nicotinamide adenine dinucleotide - reduced + D-ribulose => Nicotinamide adenine dinucleotide + ribitol  (cytoplasm)
   Genes: SCO6550

Subsystem: Pentose and glucuronate interconversions